Tryptophan metabolism in Limosilactobacillus reuteri
Subsystem of Lactobacillus reuteri strain 107e (Tjmoutinho/Lactobacillus), a genome-scale metabolic model of Limosilactobacillus reuteri. It holds 3 reactions and 2 genes.
The model file names no subsystems; reactions are grouped by the subsystem or pathway that their identifiers have in BiGG, VMH, KEGG or MetaCyc, so a group may be only a fragment of its pathway.

reaction | equation | compartment | EC | gene rule | PMID
rxn03366 | H2O + NADP + 5-(2'-Formylethyl)-4,6-dihydroxypicolinate ⇌ NADPH + 2 H+ + 5-(2'-Carboxyethyl)-4,6-dihydroxypicolinate | cytosol | 1.2.1.- | 1598_._336_._peg_._1626 | -
rxn03365 | H2O + NAD + 5-(2'-Formylethyl)-4,6-dihydroxypicolinate ⇌ NADH + 2 H+ + 5-(2'-Carboxyethyl)-4,6-dihydroxypicolinate | cytosol | 1.2.1.- | 1598_._336_._peg_._1626 | -
Indole-3-acetamide amidohydrolase | H2O + Indole-3-acetamide → NH3 + Indoleacetate | cytosol | 3.5.1.4 | 1598_._336_._peg_._700 | -